A KEGG organism pathway
Organism: Streptomyces hygroscopicus subsp. jinggangensis 5008 (Prokaryotes > Bacteria > Actinomycetota > Streptomyces) (part 10 of 10)
Genes are placed on KEGG's reference pathway by orthology. The organism may not use every step.

Further reactions
UDP-N-acetylmuramoyl-L-alanyl-gamma-D-glutamyl-L-lysine <=> UDPMurNAc(oyl-L-Ala-D-gamma-Glu-L-Lys-D-Ala-D-Ala). ATP + UDP-N-acetylmuramoyl-L-alanyl-gamma-D-glutamyl-L-lysine + D-Alanyl-D-alanine <=> ADP + Orthophosphate + UDPMurNAc(oyl-L-Ala-D-gamma-Glu-L-Lys-D-Ala-D-Ala) (R04573, EC 6.3.2.10). Catalysed by UDP-N-acetylmuramoyl-tripeptide--D-alanyl-D-alanine ligase: SHJG_3568.
UDPMurNAc(oyl-L-Ala-D-gamma-Glu-L-Lys-D-Ala-D-Ala) <=> MurAc(oyl-L-Ala-D-gamma-Glu-L-Lys-D-Ala-D-Ala)-diphospho-undecaprenol. UDPMurNAc(oyl-L-Ala-D-gamma-Glu-L-Lys-D-Ala-D-Ala) + di-trans,poly-cis-Undecaprenyl phosphate <=> UMP + MurAc(oyl-L-Ala-D-gamma-Glu-L-Lys-D-Ala-D-Ala)-diphospho-undecaprenol (R05629, EC 2.7.8.13). Catalysed by phospho-N-acetylmuramoyl-pentapeptide-transferase: SHJG_3567.
MurAc(oyl-L-Ala-D-gamma-Glu-L-Lys-D-Ala-D-Ala)-diphospho-undecaprenol <=> Undecaprenyl-diphospho-N-acetylmuramoyl-(N-acetylglucosamine)-L-alanyl-gamma-D-glutamyl-L-lysyl-D-alanyl-D-alanine. MurAc(oyl-L-Ala-D-gamma-Glu-L-Lys-D-Ala-D-Ala)-diphospho-undecaprenol + UDP-N-acetyl-alpha-D-glucosamine <=> Undecaprenyl-diphospho-N-acetylmuramoyl-(N-acetylglucosamine)-L-alanyl-gamma-D-glutamyl-L-lysyl-D-alanyl-D-alanine + UDP (R05662, EC 2.4.1.227). Catalysed by UDP-N-acetylglucosamine--N-acetylmuramyl-(pentapeptide) pyrophosphoryl-undecaprenol N-acetylglucosamine transferase: SHJG_3564.
Undecaprenyl-diphospho-N-acetylmuramoyl-(N-acetylglucosamine)-L-alanyl-gamma-D-glutamyl-L-lysyl-D-alanyl-D-alanine <=> Undecaprenyl-diphospho-N-acetylmuramoyl-(N-acetylglucosamine)-L-alanyl-D-isoglutaminyl-L-lysyl-D-alanyl-D-alanine. ATP + Undecaprenyl-diphospho-N-acetylmuramoyl-(N-acetylglucosamine)-L-alanyl-gamma-D-glutamyl-L-lysyl-D-alanyl-D-alanine + Ammonia <=> ADP + Orthophosphate + Undecaprenyl-diphospho-N-acetylmuramoyl-(N-acetylglucosamine)-L-alanyl-D-isoglutaminyl-L-lysyl-D-alanyl-D-alanine (R05030, EC 6.3.5.13). Catalysed by lipid II isoglutaminyl synthase (glutamine-hydrolysing): SHJG_2652; lipid II isoglutaminyl synthase (glutamine-hydrolysing): SHJG_2651.
XTP <=> Xanthosine 5'-phosphate. XTP + H2O <=> Xanthosine 5'-phosphate + Diphosphate (R02720, EC 3.6.1.66). Catalysed by XTP/dITP diphosphohydrolase: SHJG_4367.
5-Hydroxyindoleacetaldehyde <=> Serotonin. Serotonin + H2O + Oxygen <=> 5-Hydroxyindoleacetaldehyde + Ammonia + Hydrogen peroxide (R02908, EC 1.4.3.4). Catalysed by monoamine oxidase: SHJG_1603, SHJG_4807.
Pantetheine <=> Pantetheine 4'-phosphate. ATP + Pantetheine <=> ADP + Pantetheine 4'-phosphate (R02971, EC 2.7.1.33). Catalysed by type I pantothenate kinase: SHJG_5837; type III pantothenate kinase: SHJG_5558.
3-Mercaptolactate <=> Mercaptopyruvate. 3-Mercaptolactate + NAD+ <=> Mercaptopyruvate + NADH + H+ (R03104, EC 1.1.1.27). Catalysed by L-lactate dehydrogenase: SHJG_p259.
UDP-N-acetylmuramoyl-L-alanine <=> UDP-N-acetylmuramate. ATP + UDP-N-acetylmuramate + L-Alanine <=> ADP + Orthophosphate + UDP-N-acetylmuramoyl-L-alanine (R03193, EC 6.3.2.8). Catalysed by UDP-N-acetylmuramate--alanine ligase: SHJG_7122.
O-Acetyl-L-homoserine <=> L-Cystathionine. O-Acetyl-L-homoserine + L-Cysteine <=> L-Cystathionine + Acetate (R03217, EC 2.5.1.48). Catalysed by cystathionine gamma-synthase: SHJG_6063.
4-Trimethylammoniobutanal <=> 4-Trimethylammoniobutanoate. 4-Trimethylammoniobutanal + NAD+ + H2O <=> 4-Trimethylammoniobutanoate + NADH + H+ (R03283, EC 1.2.1.3). Catalysed by aldehyde dehydrogenase (NAD+): SHJG_0115, SHJG_0850, SHJG_2175, SHJG_3155, SHJG_5519, SHJG_6026.
2-Carboxy-2,5-dihydro-5-oxofuran-2-acetate <=> 3-Carboxy-cis,cis-muconate (R03307, EC 5.5.1.2). Catalysed by 3-carboxy-cis,cis-muconate cycloisomerase: SHJG_7605.
3-Carboxy-cis,cis-muconate <=> 3,4-Dihydroxybenzoate. 3,4-Dihydroxybenzoate + Oxygen <=> 3-Carboxy-cis,cis-muconate (R01631, EC 1.13.11.3). Catalysed by protocatechuate 3,4-dioxygenase, alpha subunit: SHJG_7606; protocatechuate 3,4-dioxygenase, beta subunit: SHJG_7607.
2-Carboxy-2,5-dihydro-5-oxofuran-2-acetate <=> 2-Oxo-2,3-dihydrofuran-5-acetate. 2-Carboxy-2,5-dihydro-5-oxofuran-2-acetate <=> 2-Oxo-2,3-dihydrofuran-5-acetate + CO2 (R03470, EC 4.1.1.44). Catalysed by 4-carboxymuconolactone decarboxylase: SHJG_1096, SHJG_8474; 3-oxoadipate enol-lactonase / 4-carboxymuconolactone decarboxylase: SHJG_7386, SHJG_7604.
2',3'-Cyclic AMP <=> 3'-AMP. 2',3'-Cyclic AMP + H2O <=> 3'-AMP (R03537, EC 3.1.4.16). Catalysed by 2',3'-cyclic-nucleotide 2'-phosphodiesterase / 3'-nucleotidase: SHJG_3489.
3'-AMP <=> Adenosine. 3'-AMP + H2O <=> Adenosine + Orthophosphate (R01562, EC 3.1.3.6). Catalysed by 2',3'-cyclic-nucleotide 2'-phosphodiesterase / 3'-nucleotidase: SHJG_3489.
2',3'-Cyclic UMP <=> 3'-UMP. 2',3'-Cyclic UMP + H2O <=> 3'-UMP (R03538, EC 3.1.4.16). Catalysed by 2',3'-cyclic-nucleotide 2'-phosphodiesterase / 3'-nucleotidase: SHJG_3489.
3'-UMP <=> Uridine. 3'-UMP + H2O <=> Uridine + Orthophosphate (R01877, EC 3.1.3.6). Catalysed by 2',3'-cyclic-nucleotide 2'-phosphodiesterase / 3'-nucleotidase: SHJG_3489.
Cyanate <=> Carbamate. Cyanate + H+ + HCO3- <=> CO2 + Carbamate (R03546, EC 4.2.1.104). Catalysed by cyanate lyase: SHJG_1569, SHJG_8858.
Carbamate <=> Carbamoyl phosphate. ATP + Carbamate <=> ADP + Carbamoyl phosphate (R01395, EC 2.7.2.2, 6.3.5.5). Catalysed by carbamate kinase: SHJG_1496; carbamoyl-phosphate synthase large subunit: SHJG_2908; carbamoyl-phosphate synthase small subunit: SHJG_2909.
D-Allose 6-phosphate <=> D-Allulose 6-phosphate (R09030, EC 5.3.1.6). Catalysed by ribose 5-phosphate isomerase B: SHJG_2244, SHJG_4121.
L-Selenocysteine <=> L-Alanine + Hydrogen selenide. L-Selenocysteine + Reduced acceptor <=> Hydrogen selenide + L-Alanine + Acceptor (R03599, EC 4.4.1.16). Catalysed by cysteine desulfurase / selenocysteine lyase: SHJG_3018, SHJG_3369.
Hydrogen selenide <=> Selenophosphoric acid. ATP + Hydrogen selenide + H2O <=> AMP + Selenophosphoric acid + Orthophosphate (R03595, EC 2.7.9.3). Catalysed by selenide, water dikinase: SHJG_2016.
Selenophosphoric acid <=> L-Selenocysteinyl-tRNA(Sec). L-Seryl-tRNA(Sec) + Selenophosphoric acid <=> L-Selenocysteinyl-tRNA(Sec) + Orthophosphate (R08219, EC 2.9.1.1). Catalysed by L-seryl-tRNA(Ser) seleniumtransferase: SHJG_2023.
5,6-Dihydroxyindole <=> Indole-5,6-quinone. 2 5,6-Dihydroxyindole + Oxygen <=> 2 Indole-5,6-quinone + 2 H2O (R04884, EC 1.14.18.1). Catalysed by tyrosinase: SHJG_4198.
2-Dehydro-3-deoxy-L-fuconate <=> L-Fuconate. L-Fuconate <=> 2-Dehydro-3-deoxy-L-fuconate + H2O (R03688, EC 4.2.1.68). Catalysed by L-fuconate dehydratase: SHJG_7853.
Aminoacetone <=> Methylglyoxal. Aminoacetone + H2O + Oxygen <=> Methylglyoxal + Ammonia + Hydrogen peroxide (R02529, EC 1.4.3.21, 1.4.3.4). Catalysed by monoamine oxidase: SHJG_1603, SHJG_4807; primary-amine oxidase: SHJG_7164, SHJG_8672.
Phylloquinone <=> Phylloquinol. Phylloquinone + NADH + H+ <=> Phylloquinol + NAD+ (R03816, EC 1.6.5.2). Catalysed by NAD(P)H dehydrogenase (quinone): SHJG_0297; NAD(P)H dehydrogenase (quinone): SHJG_0172, SHJG_0853, SHJG_1840, SHJG_6692, SHJG_7786; NAD(P)H dehydrogenase (quinone): SHJG_1737, SHJG_5734.
Glutaminyl-tRNA <=> L-Glutamyl-tRNA(Gln). Glutaminyl-tRNA + L-Glutamate + Orthophosphate + ADP <=> L-Glutamyl-tRNA(Gln) + L-Glutamine + ATP + H2O (R03905, EC 6.3.5.7). Catalysed by aspartyl-tRNA(Asn)/glutamyl-tRNA(Gln) amidotransferase subunit A: SHJG_1158, SHJG_6592; aspartyl-tRNA(Asn)/glutamyl-tRNA(Gln) amidotransferase subunit B: SHJG_6594; aspartyl-tRNA(Asn)/glutamyl-tRNA(Gln) amidotransferase subunit C: SHJG_6591.
2',3'-Cyclic CMP <=> 3'-CMP. 2',3'-Cyclic CMP + H2O <=> 3'-CMP (R03929, EC 3.1.4.16). Catalysed by 2',3'-cyclic-nucleotide 2'-phosphodiesterase / 3'-nucleotidase: SHJG_3489.
3'-CMP <=> Cytidine. 3'-CMP + H2O <=> Cytidine + Orthophosphate (R02370, EC 3.1.3.6). Catalysed by 2',3'-cyclic-nucleotide 2'-phosphodiesterase / 3'-nucleotidase: SHJG_3489.
3-Hydroxyisovaleryl-CoA <=> 3-Methylcrotonyl-CoA. 3-Hydroxyisovaleryl-CoA <=> 3-Methylcrotonyl-CoA + H2O (R04137, EC 4.2.1.17). Catalysed by enoyl-CoA hydratase: SHJG_6541; 3-hydroxyacyl-CoA dehydrogenase / enoyl-CoA hydratase / 3-hydroxybutyryl-CoA epimerase: SHJG_7626.
Globoside <=> alpha-D-Galactosyl-(1->4)-beta-D-galactosyl-(1->4)-beta-D-glucosyl-(1<->1)-ceramide. alpha-D-Galactosyl-(1->4)-beta-D-galactosyl-(1->4)-beta-D-glucosyl-(1<->1)-ceramide + N-Acetyl-D-galactosamine <=> Globoside + H2O (R04184, EC 3.2.1.52). Catalysed by hexosaminidase: SHJG_4288, SHJG_4419, SHJG_5983.
alpha-D-Galactosyl-(1->4)-beta-D-galactosyl-(1->4)-beta-D-glucosyl-(1<->1)-ceramide <=> Lactosylceramide. alpha-D-Galactosyl-(1->4)-beta-D-galactosyl-(1->4)-beta-D-glucosyl-(1<->1)-ceramide + H2O <=> D-Galactose + Lactosylceramide (R03618, EC 3.2.1.22). Catalysed by alpha-galactosidase: SHJG_0110, SHJG_0246, SHJG_1048, SHJG_2526, SHJG_7663, SHJG_8422, SHJG_8426.
(2S,3S)-3-Hydroxy-2-methylbutanoyl-CoA <=> 2-Methylacetoacetyl-CoA. (2S,3S)-3-Hydroxy-2-methylbutanoyl-CoA + NAD+ <=> 2-Methylacetoacetyl-CoA + NADH + H+ (R04203, EC 1.1.1.35). Catalysed by 3-hydroxyacyl-CoA dehydrogenase / enoyl-CoA hydratase / 3-hydroxybutyryl-CoA epimerase: SHJG_7626.
(2S,3S)-3-Hydroxy-2-methylbutanoyl-CoA <=> 2-Methylbut-2-enoyl-CoA. (2S,3S)-3-Hydroxy-2-methylbutanoyl-CoA <=> 2-Methylbut-2-enoyl-CoA + H2O (R04204, EC 4.2.1.17). Catalysed by enoyl-CoA hydratase: SHJG_6541; 3-hydroxyacyl-CoA dehydrogenase / enoyl-CoA hydratase / 3-hydroxybutyryl-CoA epimerase: SHJG_7626.
2-Methylbut-2-enoyl-CoA <=> (S)-2-Methylbutanoyl-CoA. (S)-2-Methylbutanoyl-CoA + Acceptor <=> 2-Methylbut-2-enoyl-CoA + Reduced acceptor (R03172, EC 1.3.8.5, 1.3.8.7). Catalysed by acyl-CoA dehydrogenase: SHJG_3136, SHJG_7046, SHJG_8377; short-chain 2-methylacyl-CoA dehydrogenase: SHJG_4280.
4-Hydroxyphenylethanol <=> 4-Hydroxyphenylacetaldehyde. 4-Hydroxyphenylethanol + NAD+ <=> 4-Hydroxyphenylacetaldehyde + NADH + H+ (R04304, EC 1.1.1.90). Catalysed by aryl-alcohol dehydrogenase: SHJG_8698.
O-1-Alk-1-enyl-2-acyl-sn-glycero-3-phosphoethanolamine <=> 1-Alkenyl-2-acylglycerol. O-1-Alk-1-enyl-2-acyl-sn-glycero-3-phosphoethanolamine + H2O <=> 1-Alkenyl-2-acylglycerol + Ethanolamine phosphate (R07381, EC 3.1.4.3). Catalysed by phospholipase C: SHJG_2721, SHJG_7596.
N-Acetyl-D-galactosaminyl-(N-acetylneuraminyl)-D-galactosyl-D-glucosylceramide <=> GM3. N-Acetyl-D-galactosaminyl-(N-acetylneuraminyl)-D-galactosyl-D-glucosylceramide + H2O <=> GM3 + N-Acetyl-D-galactosamine (R04586, EC 3.2.1.52). Catalysed by hexosaminidase: SHJG_4288, SHJG_4419, SHJG_5983.
GM3 <=> Lactosylceramide. Lactosylceramide + N-Acetylneuraminate <=> GM3 + H2O (R03491, EC 3.2.1.18). Catalysed by sialidase-1: SHJG_3753, SHJG_4013, SHJG_7509.
Cortolone <=> Tetrahydrocortisone. Cortolone + NAD+ <=> Tetrahydrocortisone + NADH + H+ (R04831, EC 1.1.1.53). Catalysed by 3alpha(or 20beta)-hydroxysteroid dehydrogenase: SHJG_8575.
Cortol <=> Urocortisol. Cortol + NAD+ <=> Urocortisol + NADH + H+ (R04834, EC 1.1.1.53). Catalysed by 3alpha(or 20beta)-hydroxysteroid dehydrogenase: SHJG_8575.
Pregnanediol <=> Pregnanolone. Pregnanediol + NAD+ <=> Pregnanolone + NADH + H+ (R04847, EC 1.1.1.53). Catalysed by 3alpha(or 20beta)-hydroxysteroid dehydrogenase: SHJG_8575.
3-(3-Hydroxyphenyl)propanoic acid <=> 3-(2,3-Dihydroxyphenyl)propanoate. 3-(3-Hydroxyphenyl)propanoic acid + Oxygen + NADH + H+ <=> 3-(2,3-Dihydroxyphenyl)propanoate + H2O + NAD+ (R06786, EC 1.14.13.127). Catalysed by 3-(3-hydroxy-phenyl)propionate hydroxylase: SHJG_1239, SHJG_6862.
Phenylpropanoate <=> cis-3-(Carboxy-ethyl)-3,5-cyclo-hexadiene-1,2-diol. Phenylpropanoate + Oxygen + NADH + H+ <=> cis-3-(Carboxy-ethyl)-3,5-cyclo-hexadiene-1,2-diol + NAD+ (R06782, EC 1.14.12.19). Catalysed by 3-phenylpropionate/trans-cinnamate dioxygenase ferredoxin reductase component: SHJG_1787, SHJG_1822, SHJG_3589, SHJG_3945, SHJG_8815; 3-phenylpropionate/trans-cinnamate dioxygenase ferredoxin component: SHJG_2825, SHJG_3371.
5-Hydroxyindoleacetaldehyde <=> 5-Hydroxyindoleacetate. 5-Hydroxyindoleacetaldehyde + NAD+ + H2O <=> 5-Hydroxyindoleacetate + H+ + NADH (R04903, EC 1.2.1.3). Catalysed by aldehyde dehydrogenase (NAD+): SHJG_0115, SHJG_0850, SHJG_2175, SHJG_3155, SHJG_5519, SHJG_6026.
5-Hydroxykynurenamine <=> 4,6-Dihydroxyquinoline. 5-Hydroxykynurenamine + H2O + Oxygen <=> 4,6-Dihydroxyquinoline + Ammonia + Hydrogen peroxide + H2O (R04908, EC 1.4.3.4). Catalysed by monoamine oxidase: SHJG_1603, SHJG_4807.
Se-Methyl-L-selenocysteine <=> Methaneselenol. Se-Methyl-L-selenocysteine + H2O <=> Pyruvate + Ammonia + Methaneselenol (R09366, EC 4.4.1.1). Catalysed by cystathionine gamma-lyase: SHJG_5150.
L-Selenocysteine <=> L-Selenocystathionine. O-Phosphorylhomoserine + L-Selenocysteine <=> L-Selenocystathionine + Orthophosphate (R04944, EC 2.5.1.48). Catalysed by cystathionine gamma-synthase: SHJG_6063.
L-Selenocystathionine <=> Selenohomocysteine. L-Selenocystathionine + H2O <=> Selenohomocysteine + Ammonia + Pyruvate (R04941, EC 4.4.1.13). Catalysed by cysteine-S-conjugate beta-lyase: SHJG_8383.
Selenohomocysteine <=> L-Selenomethionine. Selenohomocysteine + 5-Methyltetrahydropteroyltri-L-glutamate <=> L-Selenomethionine + Tetrahydropteroyltri-L-glutamate (R09365, EC 2.1.1.13). Catalysed by 5-methyltetrahydrofolate--homocysteine methyltransferase: SHJG_3096.
L-Selenomethionine <=> Methaneselenol. L-Selenomethionine + H2O <=> Methaneselenol + Ammonia + 2-Oxobutanoate (R04770, EC 4.4.1.1, 4.4.1.11). Catalysed by cystathionine gamma-lyase: SHJG_5150; methionine-gamma-lyase: SHJG_2707.
L-Selenomethionine <=> Selenomethionyl-tRNA(Met). ATP + L-Selenomethionine + tRNA(Met) <=> AMP + Diphosphate + Selenomethionyl-tRNA(Met) (R04773, EC 6.1.1.10). Catalysed by methionyl-tRNA synthetase: SHJG_5280, SHJG_6181.
L-Selenocysteine <=> L-Selenocystathionine. O-Succinyl-L-homoserine + L-Selenocysteine <=> L-Selenocystathionine + Succinate (R04946, EC 2.5.1.48). Catalysed by cystathionine gamma-synthase: SHJG_6063.
GA2 <=> Lactosylceramide. GA2 + H2O <=> Lactosylceramide + N-Acetyl-D-galactosamine (R03492, EC 3.2.1.52). Catalysed by hexosaminidase: SHJG_4288, SHJG_4419, SHJG_5983.
2',3'-Cyclic GMP <=> Guanosine 3'-phosphate. 2',3'-Cyclic GMP + H2O <=> Guanosine 3'-phosphate (R05135, EC 3.1.4.16). Catalysed by 2',3'-cyclic-nucleotide 2'-phosphodiesterase / 3'-nucleotidase: SHJG_3489.
Guanosine 3'-phosphate <=> Guanosine. Guanosine 3'-phosphate + H2O <=> Guanosine + Orthophosphate (R02148, EC 3.1.3.6). Catalysed by 2',3'-cyclic-nucleotide 2'-phosphodiesterase / 3'-nucleotidase: SHJG_3489.
Ethanol <=> Acetaldehyde. Ethanol + 2 Ferricytochrome c <=> 2 Ferrocytochrome c + Acetaldehyde + 2 H+ (R05198, EC 1.1.2.8). Catalysed by alcohol dehydrogenase (cytochrome c): SHJG_2432.
trans-3-Chloroacrylic acid <=> trans-3-Chloroallyl aldehyde. trans-3-Chloroallyl aldehyde + H2O <=> trans-3-Chloroacrylic acid + 2 H+ (R05237, EC 1.2.1.3). Catalysed by aldehyde dehydrogenase (NAD+): SHJG_0115, SHJG_0850, SHJG_2175, SHJG_3155, SHJG_5519, SHJG_6026.
trans-3-Chloroallyl aldehyde <=> trans-3-Chloro-2-propene-1-ol. trans-3-Chloro-2-propene-1-ol + NAD+ <=> trans-3-Chloroallyl aldehyde + NADH + H+ (R05233, EC 1.1.1.1). Catalysed by S-(hydroxymethyl)glutathione dehydrogenase / alcohol dehydrogenase: SHJG_3154; acetaldehyde dehydrogenase / alcohol dehydrogenase: SHJG_1488; alcohol dehydrogenase, propanol-preferring: SHJG_0465, SHJG_0771, SHJG_1500.
cis-3-Chloroacrylic acid <=> cis-3-Chloroallyl aldehyde. cis-3-Chloroallyl aldehyde + H2O <=> cis-3-Chloroacrylic acid + 2 H+ (R05238, EC 1.2.1.3). Catalysed by aldehyde dehydrogenase (NAD+): SHJG_0115, SHJG_0850, SHJG_2175, SHJG_3155, SHJG_5519, SHJG_6026.
cis-3-Chloroallyl aldehyde <=> cis-3-Chloro-2-propene-1-ol. cis-3-Chloro-2-propene-1-ol + NAD+ <=> cis-3-Chloroallyl aldehyde + NADH + H+ (R05234, EC 1.1.1.1). Catalysed by S-(hydroxymethyl)glutathione dehydrogenase / alcohol dehydrogenase: SHJG_3154; acetaldehyde dehydrogenase / alcohol dehydrogenase: SHJG_1488; alcohol dehydrogenase, propanol-preferring: SHJG_0465, SHJG_0771, SHJG_1500.
Chloroacetic acid <=> Chloroacetaldehyde. Chloroacetaldehyde + NAD+ + H2O <=> Chloroacetic acid + NADH + H+ (R05286, EC 1.2.1.3). Catalysed by aldehyde dehydrogenase (NAD+): SHJG_0115, SHJG_0850, SHJG_2175, SHJG_3155, SHJG_5519, SHJG_6026.
Chloroacetaldehyde <=> 2-Chloroethanol. 2-Chloroethanol + 2 Ferricytochrome c <=> Chloroacetaldehyde + 2 Ferrocytochrome c + 2 H+ (R05285, EC 1.1.2.8). Catalysed by alcohol dehydrogenase (cytochrome c): SHJG_2432.
Chloroacetic acid <=> Glycolate. Chloroacetic acid + H2O <=> Glycolate + Hydrochloric acid (R05287, EC 3.8.1.2, 3.8.1.3). Catalysed by 2-haloacid dehalogenase: SHJG_2012; haloacetate dehalogenase: SHJG_1163, SHJG_1793, SHJG_7349.
Adipate semialdehyde <=> Adipate. Adipate semialdehyde + NADP+ + H2O <=> Adipate + NADPH + H+ (R05099, EC 1.2.1.4). Catalysed by NADP-dependent aldehyde dehydrogenase: SHJG_3333.
2-Chloromaleylacetate <=> 2-Maleylacetate. 2-Chloromaleylacetate + NADH <=> 2-Maleylacetate + NAD+ + Cl- (R05355, EC 1.3.1.32). Catalysed by maleylacetate reductase: SHJG_8538.
cis-2-Chloro-4-carboxymethylenebut-2-en-1,4-olide <=> 2-Chloromaleylacetate. cis-2-Chloro-4-carboxymethylenebut-2-en-1,4-olide + H2O <=> 2-Chloromaleylacetate (R05511, EC 3.1.1.45). Catalysed by carboxymethylenebutenolidase: SHJG_0344, SHJG_2057.
4-Chlorophenol <=> 4-Chlorocatechol. 4-Chlorophenol + Oxygen + NADPH + H+ <=> 4-Chlorocatechol + NADP+ + H2O (R05441, EC 1.14.13.20). Catalysed by 2,4-dichlorophenol 6-monooxygenase: SHJG_8539.
D-Galactarate <=> 5-Dehydro-4-deoxy-D-glucarate. D-Galactarate <=> 5-Dehydro-4-deoxy-D-glucarate + H2O (R05608, EC 4.2.1.42). Catalysed by L-talarate/galactarate dehydratase: SHJG_0937.
Cobalt-precorrin 3 <=> Cobalt-precorrin 4. Cobalt-precorrin 3 + S-Adenosyl-L-methionine <=> Cobalt-precorrin 4 + S-Adenosyl-L-homocysteine (R05809, EC 2.1.1.131). Catalysed by cobalt-precorrin 5A hydrolase / cobalt-factor III methyltransferase / precorrin-3B C17-methyltransferase: SHJG_3315.
L-Allothreonine <=> Glycine. L-Allothreonine <=> Glycine + Acetaldehyde (R06171, EC 4.1.2.48). Catalysed by threonine aldolase: SHJG_0602, SHJG_2536.
(R)-Lipoate <=> Lipoyl-AMP. ATP + (R)-Lipoate <=> Diphosphate + Lipoyl-AMP (R07770, EC 6.3.1.20). Catalysed by lipoate---protein ligase: SHJG_7409.
4-Fluoromuconolactone <=> 2-Maleylacetate. 4-Fluoromuconolactone + H2O <=> 2-Maleylacetate + Hydrofluoric acid (R08121, EC 3.1.1.45). Catalysed by carboxymethylenebutenolidase: SHJG_0344, SHJG_2057.
7,9,12-Decaketide intermediate 6 <=> 12-Deoxyaklanonic acid (R09326). Catalysed by cyclase: SHJG_1191.
1D-chiro-Inositol <=> 1-Keto-D-chiro-inositol. 1D-chiro-Inositol + NAD+ <=> 1-Keto-D-chiro-inositol + NADH + H+ (R09951, EC 1.1.1.369). Catalysed by myo-inositol 2-dehydrogenase / D-chiro-inositol 1-dehydrogenase: SHJG_2203, SHJG_7305, SHJG_7723.
Linamarin <=> Acetone cyanohydrin. Linamarin + H2O <=> Acetone cyanohydrin + beta-D-Glucose (R10040, EC 3.2.1.21). Catalysed by beta-glucosidase: SHJG_0185, SHJG_1896, SHJG_6638; beta-glucosidase: SHJG_4020, SHJG_4298, SHJG_4303, SHJG_7534, SHJG_7995.
Propan-2-ol <=> Acetone. Propan-2-ol + NAD+ <=> Acetone + NADH + H+ (R10703, EC 1.1.1.-). Catalysed by alcohol dehydrogenase: SHJG_1812, SHJG_1818, SHJG_8762.
(S)-2-Aminobutanoate <=> 2-Oxobutanoate. (S)-2-Aminobutanoate + 2-Oxoglutarate <=> 2-Oxobutanoate + L-Glutamate (R10991, EC 2.6.1.42). Catalysed by branched-chain amino acid aminotransferase: SHJG_2967, SHJG_6625.
(S)-2-Aminobutanoate <=> gamma-L-Glutamyl-L-2-aminobutyrate. ATP + L-Glutamate + (S)-2-Aminobutanoate <=> ADP + Orthophosphate + gamma-L-Glutamyl-L-2-aminobutyrate (R10993, EC 6.3.2.2). Catalysed by glutamate---cysteine ligase: SHJG_0995, SHJG_7895.
(R)-Lipoate <=> Enzyme N6-(lipoyl)lysine. ATP + (R)-Lipoate + [Lipoyl-carrier protein]-L-lysine <=> Protein N6-(lipoyl)lysine + AMP + Diphosphate (R11143, EC 6.3.1.20). Catalysed by lipoate---protein ligase: SHJG_7409.
(R)-Lipoate <=> Lipoylprotein. ATP + (R)-Lipoate + Glycine cleavage system H <=> Lipoylprotein + AMP + Diphosphate (R12433, EC 6.3.1.20). Catalysed by lipoate---protein ligase: SHJG_7409.
Dihydrolipoate <=> Dihydrolipoyl-AMP. ATP + Dihydrolipoate <=> Dihydrolipoyl-AMP + Diphosphate (R12434). Catalysed by lipoate---protein ligase: SHJG_7409.
Bilirubin <=> Biliverdin. Bilirubin + Oxidised coenzyme F420-(gamma-Glu)n <=> Biliverdin + Reduced coenzyme F420-(gamma-Glu)n (R12481, EC 1.3.98.-). Catalysed by F420H(2)-dependent biliverdin reductase: SHJG_5377.
Daidzin <=> Daidzein. Daidzin + H2O <=> Daidzein + beta-D-Glucose (R13051, EC 3.2.1.21). Catalysed by beta-glucosidase: SHJG_0185, SHJG_1896, SHJG_6638; beta-glucosidase: SHJG_4020, SHJG_4298, SHJG_4303, SHJG_7534, SHJG_7995.
2-Aminoethylphosphonate <=> Phosphonoacetaldehyde. 2-Aminoethylphosphonate + Oxygen + H2O <=> Phosphonoacetaldehyde + Ammonia + Hydrogen peroxide (R13389, EC 1.5.3.27). Catalysed by 2-(methylaminoethyl)phosphonate oxidase: SHJG_0974.
D-Cysteate <=> Pyruvate. D-Cysteate + H2O <=> Pyruvate + HSO3- + Ammonia (R13759). Catalysed by L-cysteate sulfo-lyase: SHJG_8020.
Acyl-[acyl-carrier protein] + Malonyl-[acyl-carrier protein] <=> 3-Oxoacyl-[acyl-carrier protein] + CO2 + Acyl-carrier protein (R02768, EC 2.3.1.179). Catalysed by 3-oxoacyl-[acyl-carrier-protein] synthase II: SHJG_1711, SHJG_3879, SHJG_5936, SHJG_5937.

Other genes on the map
SHJG_4600: fatty acid desaturase (membrane) [K00507; EC 1.14.19.1]
SHJG_6448: F-type proton-transporting ATPase a chain [K02108]
SHJG_6450: F0F1 ATP synthase subunit B [K02109]
SHJG_6449: F0F1 ATP synthase subunit C [K02110]
SHJG_6452: F0F1 ATP synthase subunit alpha [K02111; EC 7.1.2.2, 7.2.2.1]
SHJG_6454: F0F1 ATP synthase subunit beta [K02112; EC 7.1.2.2, 7.2.2.1]
SHJG_6451: ATP synthase delta chain [K02113]
SHJG_6455: F-type proton-transporting ATPase epsilon chain [K02114]
SHJG_6453: F0F1 ATP synthase subunit gamma [K02115]
SHJG_8787: V-ATPase A-subunit [K02117; EC 7.1.2.2, 7.2.2.1]
SHJG_8786: V-type ATP synthase subunit B [K02118]
SHJG_8791: V-type ATPase, 116 kDa subunit [K02123]
SHJG_8790: ATPase subunit C [K02124]
SHJG_0657: cytochrome c oxidase subunit I [K02274; EC 7.1.1.9]
SHJG_1518: cytochrome c oxidase subunit I [K02274; EC 7.1.1.9]
SHJG_3635: cytochrome c oxidase subunit I [K02274; EC 7.1.1.9]
SHJG_5310: cytochrome c oxidase subunit I [K02274; EC 7.1.1.9]
SHJG_8154: cytochrome c oxidase subunit I [K02274; EC 7.1.1.9]
SHJG_3636: cytochrome c oxidase subunit II [K02275; EC 7.1.1.9]
SHJG_3631: cytochrome c oxidase subunit III [K02276; EC 7.1.1.9]
SHJG_6347: glucosamine-6-phosphate deaminase [K02564; EC 3.5.99.6]
SHJG_3570: cell division protein FtsI/penicillin-binding protein [K03587; EC 3.4.16.4]
SHJG_0203: vanillate O-demethylase oxygenase subunit A [K03862; EC 1.14.13.82]
SHJG_0204: vanillate O-demethylase oxygenase subunit B [K03863]
SHJG_2105: putative oxidoreductase [K03885; EC 1.6.5.9]
SHJG_4561: putative oxidoreductase [K03885; EC 1.6.5.9]
SHJG_4962: NADH dehydrogenase [K03885; EC 1.6.5.9]
SHJG_5312: putative oxidoreductase [K03885; EC 1.6.5.9]
SHJG_7064: oxidoreductase [K03885; EC 1.6.5.9]
SHJG_7454: dehydrogenase [K03885; EC 1.6.5.9]
SHJG_3630: cytochrome c heme-binding subunit [K03889; EC 7.1.1.8]
SHJG_3629: ubiquinol-cytochrome c reductase iron-sulfur 'Rieske' subunit [K03890; EC 7.1.1.8]
SHJG_0655: ubiquinol-cytochrome C reductase cytochrome subunit B [K03891; EC 7.1.1.8]
SHJG_2009: ubiquinol-cytochrome c reductase cytochrome subunit B [K03891; EC 7.1.1.8]
SHJG_3628: cytochrome b subunit [K03891; EC 7.1.1.8]
SHJG_3336: penicillin-binding protein [K05364]
SHJG_5219: secreted penicillin-binding protein [K05364]
SHJG_6411: penicillin-binding protein [K05364]
SHJG_6136: penicillin-binding protein [K05366; EC 2.4.99.28, 3.4.16.4]
SHJG_4100: penicillin-binding protein [K05515; EC 3.4.16.4]
SHJG_0489: putative D-alanyl-D-alanine carboxypeptidase [K07258; EC 3.4.16.4]
SHJG_3773: D-alanyl-D-alanine carboxypeptidase [K07258; EC 3.4.16.4]
SHJG_4702: D-alanyl-D-alanine carboxypeptidase [K07258; EC 3.4.16.4]
SHJG_5260: D-alanyl-D-alanine carboxypeptidase [K07258; EC 3.4.16.4]
SHJG_5970: D-alanyl-D-alanine carboxypeptidase [K07258; EC 3.4.16.4]
SHJG_7025: D-alanyl-D-alanine carboxypeptidase [K07258; EC 3.4.16.4]
SHJG_0495: carboxypeptidase [K07259; EC 3.4.16.4, 3.4.21.-]
SHJG_5529: D-alanyl-D-alanine carboxypeptidase [K07259; EC 3.4.16.4, 3.4.21.-]
SHJG_1399: oxidoreductase [K10531; EC 1.14.13.195, 1.14.13.196]
SHJG_6179: lysine/ornithine N-monooxygenase [K10531; EC 1.14.13.195, 1.14.13.196]
SHJG_1618: hypothetical protein [K14340; EC 2.4.1.-]
SHJG_4454: hypothetical protein [K14340; EC 2.4.1.-]
SHJG_1498: integral membrane protein [K16937; EC 1.8.5.2]
SHJG_5890: integral membrane protein [K16937; EC 1.8.5.2]
SHJG_8629: putative flavin reductase [K21297; EC 1.5.1.36]
SHJG_3726: secreted acid phosphatase [K21302; EC 3.1.3.64]
SHJG_3634: integral membrane protein [K27109; EC 7.1.1.9]

This pathway is Metabolic pathways - Streptomyces hygroscopicus subsp. jinggangensis 5008.
KEGG pathway shy01100

Modules complete in this genome
Valine/isoleucine biosynthesis, pyruvate => valine / 2-oxobutanoate => isoleucine (M00019)
Serine biosynthesis, glycerate-3P => serine (M00020)
GABA (gamma-Aminobutyrate) shunt (M00027)
C10-C20 isoprenoid biosynthesis, bacteria (M00364)
C10-C20 isoprenoid biosynthesis, archaea (M00365)
Histidine biosynthesis, PRPP => histidine (M00026)
Ornithine biosynthesis, glutamate => ornithine (M00028)
Methionine degradation (M00035)
De novo purine biosynthesis, PRPP + glutamine => IMP (M00048)
Adenine ribonucleotide biosynthesis, IMP => ADP,ATP (M00049)
Guanine ribonucleotide biosynthesis, IMP => GDP,GTP (M00050)
Pyrimidine ribonucleotide biosynthesis, UMP => UDP/UTP,CDP/CTP (M00052)
Polyamine biosynthesis, arginine => ornithine => putrescine (M00134)
Ectoine biosynthesis, aspartate => ectoine (M00033)
Deoxyribonucleotide biosynthesis, ADP/GDP/CDP/UDP => dATP/dGTP/dCTP/dUTP (M00053)
beta-Oxidation, acyl-CoA synthesis (M00086)
GABA biosynthesis, eukaryotes, putrescine => GABA (M00135)
Cysteine biosynthesis, homocysteine + serine => cysteine (M00338)
NADH:quinone oxidoreductase, prokaryotes (M00144)
Succinate dehydrogenase, prokaryotes (M00149)
Citrate cycle, first carbon oxidation, oxaloacetate => 2-oxoglutarate (M00010)
Citrate cycle, second carbon oxidation, 2-oxoglutarate => oxaloacetate (M00011)
Glycolysis, core module involving three-carbon compounds (M00002)
Gluconeogenesis, oxaloacetate => fructose-6P (M00003)
Pentose phosphate pathway (Pentose phosphate cycle) (M00004)
PRPP biosynthesis, ribose-5P => PRPP (M00005)
Pentose phosphate pathway, oxidative phase, glucose-6P => ribulose-5P (M00006)
Glycolysis (Embden-Meyerhof pathway), glucose => pyruvate (M00001)
NAD biosynthesis, aspartate => quinolinate => NAD (M00115)
Pantothenate biosynthesis, valine/L-aspartate => pantothenate (M00119)
Pentose phosphate pathway, non-oxidative phase, fructose-6P => ribose-5P (M00007)
Citrate cycle (TCA cycle, Krebs cycle) (M00009)
Proline biosynthesis, glutamate => proline (M00015)
Lysine biosynthesis, succinyl-DAP pathway, aspartate => lysine (M00016)
Methionine biosynthesis, aspartate => homoserine => methionine (M00017)
Threonine biosynthesis, aspartate => homoserine => threonine (M00018)
Coenzyme A biosynthesis, pantothenate => CoA (M00120)
Cobalamin biosynthesis, cobyrinate a,c-diamide => cobalamin (M00122)
Biotin biosynthesis, pimeloyl-ACP/CoA => biotin (M00123)
C5 isoprenoid biosynthesis, non-mevalonate pathway (M00096)
Lycopene biosynthesis, geranylgeranyl-PP => lycopene (M00097)
Propanoyl-CoA metabolism, propanoyl-CoA => succinyl-CoA (M00741)
Assimilatory sulfate reduction, sulfate => H2S (M00176)
Type II polyketide backbone biosynthesis, acyl-CoA + malonyl-CoA => polyketide (M00778)
Purine degradation, xanthine => urea (M00546)
Cytochrome bc1 complex respiratory unit (M00151)
Cytochrome c oxidase, prokaryotes (M00155)
UDP-Glc biosynthesis, Glc => UDP-Glc (M00549)
Betaine biosynthesis, choline => betaine (M00555)
Glycine cleavage system (M00621)
Galactose degradation, Leloir pathway, galactose => alpha-D-glucose-1P (M00632)
UDP-Gal biosynthesis, Gal => UDP-Gal (M00554)
Isoleucine biosynthesis, threonine => 2-oxobutanoate => isoleucine (M00570)
F-type ATPase, prokaryotes and chloroplasts (M00157)
Phosphate acetyltransferase-acetate kinase pathway, acetyl-CoA => acetate (M00579)
Leucine biosynthesis, 2-oxoisovalerate => 2-oxoisocaproate (M00432)
CAM (Crassulacean acid metabolism), dark (M00168)
Pyruvate oxidation, pyruvate => acetyl-CoA (M00307)
beta-Oxidation (M00087)
Phosphatidylethanolamine (PE) biosynthesis, PA => PS => PE (M00093)
Arginine biosynthesis, ornithine => arginine (M00844)
Siroheme biosynthesis, glutamyl-tRNA => siroheme (M00846)
Validamycin A biosynthesis, sedoheptulopyranose-7P => validamycin A (M00815)
Lipoic acid biosynthesis, plants and bacteria, octanoyl-ACP => dihydrolipoyl-E2/H (M00881)
Pyrimidine deoxyribonucleotide biosynthesis, UDP => dTTP (M00938)
Proline degradation, proline => glutamate (M00970)
Proline metabolism (M00972)
Heme biosynthesis, bacteria, glutamyl-tRNA => coproporphyrin III => heme (M00926)
UDP-GlcNAc biosynthesis, prokaryotes, Fru-6P => UDP-GlcNAc (M00909)
Adenine ribonucleotide degradation, AMP => Urate (M00958)
Pyridoxal phosphate biosynthesis, R5P + glyceraldehyde-3P + glutamine => pyridoxal-P (M00916)
Menaquinone biosynthesis, futalosine pathway (M00930)
UDP-MurNAc biosynthesis, Fru-6P => UDP-MurNAc (M00995)
Ornithine-ammonia cycle (M00978)
GDP-Man biosynthesis, Fru-6P => GDP-Man (M01000)

Related pathways
Glycolysis / Gluconeogenesis; Citrate cycle (TCA cycle); Pentose phosphate pathway; Pentose and glucuronate interconversions; Fructose and mannose metabolism; Galactose metabolism; Ascorbate and aldarate metabolism; Fatty acid biosynthesis; Fatty acid degradation; Ubiquinone and other terpenoid-quinone biosynthesis; Oxidative phosphorylation; Arginine biosynthesis; Purine metabolism; Pyrimidine metabolism; Alanine, aspartate and glutamate metabolism; Tetracycline biosynthesis; Glycine, serine and threonine metabolism; Monobactam biosynthesis; Cysteine and methionine metabolism; Valine, leucine and isoleucine degradation; Valine, leucine and isoleucine biosynthesis; Lysine biosynthesis; Lysine degradation; Penicillin and cephalosporin biosynthesis; Arginine and proline metabolism; Carbapenem biosynthesis; Prodigiosin biosynthesis; Histidine metabolism; Tyrosine metabolism; Phenylalanine metabolism; Chlorocyclohexane and chlorobenzene degradation; Benzoate degradation; Fluorobenzoate degradation; Tryptophan metabolism; Phenylalanine, tyrosine and tryptophan biosynthesis; Novobiocin biosynthesis; Phenazine biosynthesis; beta-Alanine metabolism; Taurine and hypotaurine metabolism; Phosphonate and phosphinate metabolism; Selenocompound metabolism; Cyanoamino acid metabolism; D-Amino acid metabolism; Glutathione metabolism; Starch and sucrose metabolism; Other glycan degradation; Other types of O-glycan biosynthesis; Mannose type O-glycan biosynthesis; Amino sugar and nucleotide sugar metabolism; Streptomycin biosynthesis; Polyketide sugar unit biosynthesis; Acarbose and validamycin biosynthesis; Lipopolysaccharide biosynthesis; O-Antigen nucleotide sugar biosynthesis; O-Antigen repeat unit biosynthesis; Exopolysaccharide biosynthesis; Peptidoglycan biosynthesis; Teichoic acid biosynthesis; Glycerolipid metabolism; Inositol phosphate metabolism; Glycerophospholipid metabolism; Ether lipid metabolism; Arachidonic acid metabolism; alpha-Linolenic acid metabolism; Sphingolipid metabolism; Pyruvate metabolism; Xylene degradation; Toluene degradation; Chloroalkane and chloroalkene degradation; Naphthalene degradation; Aminobenzoate degradation; Glyoxylate and dicarboxylate metabolism; Nitrotoluene degradation; Propanoate metabolism; Styrene degradation; Butanoate metabolism; C5-Branched dibasic acid metabolism; One carbon pool by folate; Methane metabolism; Carbon fixation by Calvin cycle; Other carbon fixation pathways; Thiamine metabolism; Riboflavin metabolism; Vitamin B6 metabolism; Nicotinate and nicotinamide metabolism; Pantothenate and CoA biosynthesis; Biotin metabolism; Lipoic acid metabolism; Folate biosynthesis; Atrazine degradation; Porphyrin metabolism; Terpenoid backbone biosynthesis; Limonene degradation; Carotenoid biosynthesis; Pinene, camphor and geraniol degradation; Sesquiterpenoid and triterpenoid biosynthesis; Nitrogen metabolism; Sulfur metabolism; Caprolactam degradation; Degradation of flavonoids; Steroid degradation; Biosynthesis of various other secondary metabolites; Biosynthesis of various antibiotics; Biosynthesis of various plant secondary metabolites; Biosynthesis of unsaturated fatty acids; Biosynthesis of vancomycin group antibiotics; Biosynthesis of type II polyketide backbone; Biosynthesis of type II polyketide products; Biosynthesis of enediyne antibiotics
